Pathway: Chloroalkane and chloroalkene degradation - Alteromonas sp. Mac1
KEGG pathway ale00625
Organism: Alteromonas sp. Mac1 (Prokaryotes > Bacteria > other Gammaproteobacteria > Alteromonas)
Projected from a reference pathway through KEGG orthologs, so not all of it need apply to this organism.
Class: Metabolism > Xenobiotics biodegradation and metabolism

Reactions:
  1,2-Dichloroethane => 2-Chloroethanol. 1,2-Dichloroethane + H2O <=> 2-Chloroethanol + Hydrochloric acid (R05284, EC 3.8.1.5). Catalysed by haloalkane dehalogenase: AV939_02825.
  2-Chloroethanol => Chloroacetaldehyde. 2-Chloroethanol + 2 Ferricytochrome c <=> Chloroacetaldehyde + 2 Ferrocytochrome c + 2 H+ (R05285, EC 1.1.2.8). Catalysed by alcohol dehydrogenase (cytochrome c): AV939_16380.
  Chloroacetaldehyde => Chloroacetic acid. Chloroacetaldehyde + NAD+ + H2O <=> Chloroacetic acid + NADH + H+ (R05286, EC 1.2.1.3). Catalysed by aldehyde dehydrogenase (NAD+): AV939_02485.
  Chloroacetic acid => Glycolate. Chloroacetic acid + H2O <=> Glycolate + Hydrochloric acid (R05287, EC 3.8.1.2). Catalysed by 2-haloacid dehalogenase: AV939_01635, AV939_07070.
  trans-1,3-Dichloropropene => trans-3-Chloro-2-propene-1-ol. trans-1,3-Dichloropropene + H2O <=> trans-3-Chloro-2-propene-1-ol + Hydrochloric acid (R05367, EC 3.8.1.5). Catalysed by haloalkane dehalogenase: AV939_02825.
  trans-3-Chloro-2-propene-1-ol => trans-3-Chloroallyl aldehyde. trans-3-Chloro-2-propene-1-ol + NAD+ <=> trans-3-Chloroallyl aldehyde + NADH + H+ (R05233, EC 1.1.1.1). Catalysed by S-(hydroxymethyl)glutathione dehydrogenase / alcohol dehydrogenase: AV939_15560.
  trans-3-Chloroallyl aldehyde => trans-3-Chloroacrylic acid. trans-3-Chloroallyl aldehyde + H2O <=> trans-3-Chloroacrylic acid + 2 H+ (R05237, EC 1.2.1.3). Catalysed by aldehyde dehydrogenase (NAD+): AV939_02485.
  cis-1,3-Dichloropropene => cis-3-Chloro-2-propene-1-ol. cis-1,3-Dichloropropene + H2O <=> cis-3-Chloro-2-propene-1-ol + Hydrochloric acid (R05368, EC 3.8.1.5). Catalysed by haloalkane dehalogenase: AV939_02825.
  cis-3-Chloro-2-propene-1-ol => cis-3-Chloroallyl aldehyde. cis-3-Chloro-2-propene-1-ol + NAD+ <=> cis-3-Chloroallyl aldehyde + NADH + H+ (R05234, EC 1.1.1.1). Catalysed by S-(hydroxymethyl)glutathione dehydrogenase / alcohol dehydrogenase: AV939_15560.
  cis-3-Chloroallyl aldehyde => cis-3-Chloroacrylic acid. cis-3-Chloroallyl aldehyde + H2O <=> cis-3-Chloroacrylic acid + 2 H+ (R05238, EC 1.2.1.3). Catalysed by aldehyde dehydrogenase (NAD+): AV939_02485.
